Lactobacillus brevis strain SRCM101174 (Tjmoutinho/Lactobacillus): Exchange and demand reactions
Organism: Levilactobacillus brevis
103 reactions.

Boundary reactions, extracellular, both ways: H+; L-methionine R-oxide; Pb; Glycine; L-alanylglycine; ala-L-Thr-L; ala-L-glu-L; Salicin; Cd2+; GLUM; D-Fructose; H2O; Cu2+; Glycerol-3-phosphate; L-Arabinose; D-Mannitol; Cys-Gly; GLCN; NH3; L-Arginine; Ornithine; Ni2+; Maltose; Nicotinamide ribonucleotide; Glycerol; Gly-Met; Phosphate; L-Methionine; Choline sulfate; Zn2+; Choline; ala-L-asp-L; D-Glucose; Sucrose; Dulcose; 2-keto-3-deoxygluconate; Gly-Phe; D-Serine; L-Glutamate; GABA; L-Serine; Xylose; D-Methionine; L-Aspartate; N-Acetyl-D-glucosamine; Butyro-betaine; Gly-Cys; Ursin; XAN; Gly-Gln; Allantoin; Riboflavin; Sorbitol; D-Alanine; Galactose; Cytosine; Mg; D-Mannose; Thiamin; L-Lysine; BET; Gly-Tyr; fe3; Na+; Mn2+; Co2+; ARSENOBETAINE; L-Methionine S-oxide; Hg2+; Ala-Leu; gly-asp-L; TRHL; HYXN; crotonobetaine; gly-pro-L; Gly-Leu; O2; gly-glu-L; Ala-Gln; Uracil; L-Glutamine; met-L-ala-L; gly-asn-L; K+; LACT; Ala-His; L-Inositol; CO2; Cl-; Ca2+; PAN; ocdca; L-Valine; meso-2,6-Diaminopimelate; Menaquinone 7; Folate; Palmitate; L-Isoleucine; Putrescine; L-Tryptophan; Spermidine; Heme.

Boundary reactions, cytosol, both ways: Biomass.